Cardiolipin Biosynthesis CL(a-13:0/18:2(9Z,11Z)/i-22:0/25:0) (SMP0353244)

Organism: Homo sapiens
Category: Metabolite Pathway / Metabolic

Summary
Cardiolipin (CL) is an important component of the inner mitochondrial membrane where it constitutes about 20% of the total lipid composition. It is essential for the optimal function of numerous enzymes that are involved in mitochondrial energy metabolism (Wikipedia). Cardiolipin biosynthesis occurs mainly in the mitochondria, but there also exists an alternative synthesis route for CDP-diacylglycerol that takes place in the endoplasmic reticulum. This second route may supplement this pathway. All membrane-localized enzymes are coloured dark green in the image. First, dihydroxyacetone phosphate (or glycerone phosphate) from glycolysis is used by the cytosolic enzyme glycerol-3-phosphate dehydrogenase [NAD(+)] to synthesize sn-glycerol 3-phosphate. Second, the mitochondrial outer membrane enzyme glycerol-3-phosphate acyltransferase esterifies an acyl-group to the sn-1 position of sn-glycerol 3-phosphate to form 1-acyl-sn-glycerol 3-phosphate (lysophosphatidic acid or LPA). Third, the enzyme 1-acyl-sn-glycerol-3-phosphate acyltransferase converts LPA into phosphatidic acid (PA or 1,2-diacyl-sn-glycerol 3-phosphate) by esterifying an acyl-group to the sn-2 position of the glycerol backbone. PA is then transferred to the inner mitochondrial membrane to continue cardiolipin synthesis. Fourth, magnesium-dependent phosphatidate cytidylyltransferase catalyzes the conversion of PA into CDP-diacylglycerol. Fifth, CDP-diacylglycerol--glycerol-3-phosphate 3-phosphatidyltransferase synthesizes phosphatidylglycerophosphate (PGP). Sixth, phosphatidylglycerophosphatase and protein-tyrosine phosphatase dephosphorylates PGP to form phosphatidylglycerol (PG). Last, cardiolipin synthase catalyzes the synthesis of cardiolipin by transferring a phosphatidyl group from a second CDP-diacylglycerol to PG. It requires a divalent metal cation cofactor.

Reactions among these elements
1. Dihydroxyacetone phosphate + NADH => Glycerol 3-phosphate + NAD; enzyme: Glycerol-3-phosphate dehydrogenase [NAD(+)], cytoplasmic (GPD1)
2. Anteisotridecanoyl-CoA + Glycerol 3-phosphate => Coenzyme A + LysoPA(a-13:0/0:0); enzyme: Glycerol-3-phosphate acyltransferase (GPAM)
3. LysoPA(a-13:0/0:0) + (9Z,11Z)-Octadecadienoyl-CoA => PA(a-13:0/18:2(9Z,11Z)) + Coenzyme A; enzyme: 1-Acyl-sn-glycerol-3-phosphate acyltransferase epsilon (AGPAT5)
4. Cytidine triphosphate + PA(a-13:0/18:2(9Z,11Z)) => Pyrophosphate + CDP-DG(a-13:0/18:2(9Z,11Z)); enzyme: Phosphatidate cytidylyltransferase 2 (CDS2)
5. CDP-DG(a-13:0/18:2(9Z,11Z)) + Glycerol 3-phosphate => PGP(a-13:0/18:2(9Z,11Z)) + Cytidine monophosphate; enzyme: CDP-diacylglycerol--glycerol-3-phosphate 3-phosphatidyltransferase, mitochondrial (PGS1)

Proteins
Glycerol-3-phosphate dehydrogenase [NAD(+)], cytoplasmic (GPD1, P21695); 1-Acyl-sn-glycerol-3-phosphate acyltransferase epsilon (AGPAT5, Q9NUQ2); Phosphatidate cytidylyltransferase 2 (CDS2, O95674); CDP-diacylglycerol--glycerol-3-phosphate 3-phosphatidyltransferase, mitochondrial (PGS1, Q32NB8); Phosphatidylglycerophosphatase and protein-tyrosine phosphatase 1 (PTPMT1, Q8WUK0); Cardiolipin synthase (CRLS1, Q9UJA2); Glycerol-3-phosphate acyltransferase

Genes in the diagram
GPAM

Metabolites
(9Z,11Z)-Octadecadienoyl-CoA; Anteisotridecanoyl-CoA; CDP-DG(a-13:0/18:2(9Z,11Z)); Coenzyme A; Cytidine monophosphate; Cytidine triphosphate; Dihydroxyacetone phosphate; Glycerol 3-phosphate; Hydrogen Ion; LysoPA(a-13:0/0:0); NAD; NADH; PA(a-13:0/18:2(9Z,11Z)); PG(16:0/16:0); PGP(a-13:0/18:2(9Z,11Z)); Phosphate; Pyrophosphate; Water

References
PMID 16678169, PMID 21173190, PMID 22409430, PMID 16460752, PMID 24549054, PMID 7772607, PMID 14702039, PMID 17974005